Murein Biosynthesis in an organism or community that the file does not name
Subsystem of P1_D11 (Mvgnu/glyclact), a genome-scale metabolic model of an organism or community that the file does not name. It holds 16 reactions and 17 genes.
The model file names no subsystems; reactions are grouped by the subsystem or pathway that their identifiers have in BiGG, VMH, KEGG or MetaCyc, so a group may be only a fragment of its pathway.

1. N-Acetylneuraminate pyruvate-lyase (ACNPLYS), EC 2.5.1.56
   N-Acetyl-D-mannosamine + H2O + Phosphoenolpyruvate <=> N-Acetylneuraminate + Phosphate  (cytosol)

2. Murein polymerizing transglycosylase (MPTG)
   2 Undecaprenyl-diphospho-N-acetylmuramoyl-(N-acetylglucosamine)-L-ala-D-glu-meso-2,6-diaminopimeloyl-D-ala-D-ala [cytosol] => 2 H+ [cytosol] + Two linked disacharide pentapeptide murein units (uncrosslinked, middle of chain) [periplasm] + 2 Undecaprenyl diphosphate [cytosol]
   Genes: IFHBDIEI_00965 or IFHBDIEI_01776 or IFHBDIEI_02721 or IFHBDIEI_03010 or IFHBDIEI_03793 or (IFHBDIEI_01776 and IFHBDIEI_03793) or (IFHBDIEI_02721 and IFHBDIEI_03793) or (IFHBDIEI_03010 and IFHBDIEI_03793) or (IFHBDIEI_01776 and IFHBDIEI_03071 and IFHBDIEI_03793) or (IFHBDIEI_02215 and IFHBDIEI_03071 and IFHBDIEI_03793) or (IFHBDIEI_02721 and IFHBDIEI_03071 and IFHBDIEI_03793) or (IFHBDIEI_03010 and IFHBDIEI_03071 and IFHBDIEI_03793)

3. Murein crosslinking transpeptidase 1A:(A2pm->D-ala) (periplasm) (MCTP1App)
   Two linked disacharide pentapeptide murein units (uncrosslinked, middle of chain) => D-Alanine + Two disacharide linked murein units, pentapeptide crosslinked tetrapeptide (A2pm->D-ala) (middle of chain)  (periplasm)
   Genes: IFHBDIEI_00964 or IFHBDIEI_01776 or IFHBDIEI_03010 or IFHBDIEI_03076 or (IFHBDIEI_00964 and IFHBDIEI_01776 and IFHBDIEI_03076) or (IFHBDIEI_00964 and IFHBDIEI_03010 and IFHBDIEI_03076)

4. Murein D,D-carboxypeptidase (murein5px4p) (periplasm) (MDDCP1pp), EC 3.4.16.4
   H2O + Two disacharide linked murein units, pentapeptide crosslinked tetrapeptide (A2pm->D-ala) (middle of chain) => D-Alanine + Two disacharide linked murein units, tetrapeptide corsslinked tetrapeptide (A2pm->D-ala) (middle of chain)  (periplasm)
   Genes: IFHBDIEI_00967 or IFHBDIEI_01598 or IFHBDIEI_02177 or IFHBDIEI_02642 or IFHBDIEI_02802

5. Murein L,D-carboxypeptidase (murein5px4p) (periplasm) (MLDCP1App), EC 3.4.17.13
   H2O + Two disacharide linked murein units, pentapeptide crosslinked tetrapeptide (A2pm->D-ala) (middle of chain) => D-Alanyl-D-alanine + Two disacharide linked murein units, tripeptide crosslinked tetrapeptide (A2pm->D-ala) (middle of chain)  (periplasm)
   Genes: IFHBDIEI_00492 or IFHBDIEI_01535 or IFHBDIEI_01676

6. Murein crosslinking transpeptidase 1B:(A2pm->A2pm) (periplasm) (MCTP1Bpp)
   Two linked disacharide pentapeptide murein units (uncrosslinked, middle of chain) => D-Alanyl-D-alanine + Two disacharide linked murein units, pentapeptide corsslinked tripeptide (A2pm->A2pm) (middle of chain)  (periplasm)
   Genes: IFHBDIEI_00492 or IFHBDIEI_01535 or IFHBDIEI_01776 or IFHBDIEI_03010

7. Murein L,D-carboxypeptidase (murein5px3p) (periplasm) (MLDCP3App), EC 3.4.17.13
   H2O + Two disacharide linked murein units, pentapeptide corsslinked tripeptide (A2pm->A2pm) (middle of chain) => D-Alanyl-D-alanine + Two disacharide linked murein units, tripeptide crosslinked tripeptide (A2pm->A2pm) (middle of chain)  (periplasm)
   Genes: IFHBDIEI_00492 or IFHBDIEI_01535 or IFHBDIEI_01676

8. Murein D,D-carboxypeptidase (murein5p5p) (periplasm) (MDDCP3pp), EC 3.4.16.4
   H2O + Two linked disacharide pentapeptide murein units (uncrosslinked, middle of chain) => D-Alanine + Two linked disacharide pentapeptide and tetrapeptide murein units (uncrosslinked, middle of chain)  (periplasm)
   Genes: IFHBDIEI_00967 or IFHBDIEI_01598 or IFHBDIEI_02177 or IFHBDIEI_02642 or IFHBDIEI_02802

9. Murein D,D-carboxypeptidase (murein5p4p) (periplasm) (MDDCP4pp), EC 3.4.16.4
   H2O + Two linked disacharide pentapeptide and tetrapeptide murein units (uncrosslinked, middle of chain) => D-Alanine + Two linked disacharide tetrapeptide murein units (uncrosslinked, middle of chain)  (periplasm)
   Genes: IFHBDIEI_00967 or IFHBDIEI_01598 or IFHBDIEI_02177 or IFHBDIEI_02642 or IFHBDIEI_02802

10. Murein L,D-carboxypeptidase (murein4p4p) (periplasm) (MLDCP1Bpp), EC 3.4.17.13
   H2O + Two linked disacharide tetrapeptide murein units (uncrosslinked, middle of chain) => D-Alanine + Two linked disacharide tetrapeptide and tripeptide murein units (uncrosslinked, middle of chain)  (periplasm)
   Genes: IFHBDIEI_00492 or IFHBDIEI_01535 or IFHBDIEI_01676

11. Murein L,D-carboxypeptidase (murein4p3p) (periplasm) (MLDCP2Bpp), EC 3.4.17.13
   H2O + Two linked disacharide tetrapeptide and tripeptide murein units (uncrosslinked, middle of chain) => D-Alanine + Two linked disacharide tripeptide murein units (uncrosslinked, middle of chain)  (periplasm)
   Genes: IFHBDIEI_00492 or IFHBDIEI_01535 or IFHBDIEI_01676

12. Murein L,D-carboxypeptidase (murein5p5p) (periplasm) (MLDCP2App), EC 3.4.17.13
   H2O + Two linked disacharide pentapeptide murein units (uncrosslinked, middle of chain) => D-Alanyl-D-alanine + Two linked disacharide pentapeptide and tripeptide murein units (uncrosslinked, middle of chain)  (periplasm)
   Genes: IFHBDIEI_00492 or IFHBDIEI_01535 or IFHBDIEI_01676

13. Murein D,D-carboxypeptidase (murein5p3p) (periplasm) (MDDCP5pp), EC 3.4.16.4
   H2O + Two linked disacharide pentapeptide and tripeptide murein units (uncrosslinked, middle of chain) => D-Alanine + Two linked disacharide tetrapeptide and tripeptide murein units (uncrosslinked, middle of chain)  (periplasm)
   Genes: IFHBDIEI_00967 or IFHBDIEI_01598 or IFHBDIEI_02177 or IFHBDIEI_02642 or IFHBDIEI_02802

14. Murein polymerizing transglycosylase 2 (three linked units) (MPTG2)
   Two linked disacharide pentapeptide murein units (uncrosslinked, middle of chain) [periplasm] + Undecaprenyl-diphospho-N-acetylmuramoyl-(N-acetylglucosamine)-L-ala-D-glu-meso-2,6-diaminopimeloyl-D-ala-D-ala [cytosol] => H+ [cytosol] + Three linked disacharide pentapeptide murein units (uncrosslinked, middle of chain) [periplasm] + Undecaprenyl diphosphate [cytosol]
   Genes: IFHBDIEI_00965 or IFHBDIEI_01776 or IFHBDIEI_02721 or IFHBDIEI_03010 or IFHBDIEI_03793 or (IFHBDIEI_01776 and IFHBDIEI_03793) or (IFHBDIEI_02721 and IFHBDIEI_03793) or (IFHBDIEI_03010 and IFHBDIEI_03793) or (IFHBDIEI_01776 and IFHBDIEI_03071 and IFHBDIEI_03793) or (IFHBDIEI_02215 and IFHBDIEI_03071 and IFHBDIEI_03793) or (IFHBDIEI_02721 and IFHBDIEI_03071 and IFHBDIEI_03793) or (IFHBDIEI_03010 and IFHBDIEI_03071 and IFHBDIEI_03793)

15. Murein crosslinking transpeptidase 1A:(A2pm->D-ala) (periplasm) (MCTP2App)
   Three linked disacharide pentapeptide murein units (uncrosslinked, middle of chain) => 2 D-Alanine + Three disacharide linked murein units (pentapeptide crosslinked tetrapeptide (A2pm->D-ala) tetrapeptide corsslinked tetrapeptide (A2pm->D-ala)) (middle of chain)  (periplasm)
   Genes: IFHBDIEI_00964 or IFHBDIEI_01776 or IFHBDIEI_03010 or IFHBDIEI_03076 or (IFHBDIEI_00964 and IFHBDIEI_01776 and IFHBDIEI_03076) or (IFHBDIEI_00964 and IFHBDIEI_03010 and IFHBDIEI_03076)

16. Murein D,D-carboxypeptidase (murein5px4px4p) (periplasm) (MDDCP2pp), EC 3.4.16.4
   H2O + Three disacharide linked murein units (pentapeptide crosslinked tetrapeptide (A2pm->D-ala) tetrapeptide corsslinked tetrapeptide (A2pm->D-ala)) (middle of chain) => D-Alanine + Three disacharide linked murein units (tetrapeptide crosslinked tetrapeptide (A2pm->D-ala) & tetrapeptide corsslinked tetrapeptide (A2pm->D-ala)) (middle of chain)  (periplasm)
   Genes: IFHBDIEI_00967 or IFHBDIEI_01598 or IFHBDIEI_02177 or IFHBDIEI_02642 or IFHBDIEI_02802